Genome-scale metabolic model of Rhodotorula toruloides (SysBioChalmers/MESBcourse): Galactose metabolism
Organism: Rhodotorula toruloides NP11
14 reactions and 12 genes.

- H2O + maltose -> 2 D-glucose in the cytoplasm. alpha-glucosidase (EC 3.2.1.10, 3.2.1.20), encoded by RHTO_00229. Included by getModelFromHomology
- ATP + D-glucose -> ADP + D-glucose 6-phosphate + H+ in the cytoplasm. hexokinase (D-glucose:ATP) (EC 2.7.1.1, 2.7.1.2), encoded by RHTO_06072 or RHTO_06870. Included by getModelFromHomology
- D-glucose 6-phosphate <-> D-glucose 1-phosphate in the cytoplasm. phosphoglucomutase (EC 5.4.2.2), encoded by RHTO_07820. Included by getModelFromHomology
- alpha-D-galactose 1-phosphate + UDP-D-glucose <-> D-glucose 1-phosphate + UDP-D-galactose in the cytoplasm. UDPglucose--hexose-1-phosphate uridylyltransferase (EC 2.7.7.12), encoded by RHTO_06405. Included by getModelFromHomology
- D-glucose 1-phosphate + H+ + UTP <-> diphosphate + UDP-D-glucose in the cytoplasm. UTP-glucose-1-phosphate uridylyltransferase (EC 2.7.7.9), encoded by RHTO_06551. Included by getModelFromHomology
- UDP-D-glucose <-> UDP-D-galactose in the cytoplasm. UDPglucose 4-epimerase (EC 5.1.3.2, 5.1.3.3), encoded by RHTO_00391 or RHTO_03041. Included by getModelFromHomology
- ATP + D-galactose -> ADP + alpha-D-galactose 1-phosphate + H+ in the cytoplasm. galactokinase (EC 2.7.1.6), encoded by RHTO_05737. Included by getModelFromHomology
- alpha-D-galactose 1-phosphate + H+ + UTP -> diphosphate + UDP-D-galactose in the cytoplasm. galactose-1-phosphate uridylyltransferase (EC 2.7.7.12), encoded by RHTO_06405. Included by getModelFromHomology
- ATP + D-fructose -> ADP + D-fructose 6-phosphate + H+ in the cytoplasm. hexokinase (D-fructose:ATP) (EC 2.7.1.1), encoded by RHTO_06072 or RHTO_06870. Included by getModelFromHomology
- ATP + D-fructose 6-phosphate -> ADP + D-fructose 1,6-bisphosphate + H+ in the cytoplasm. phosphofructokinase (EC 2.7.1.11), encoded by RHTO_00494. Included by getModelFromHomology
- ATP + D-mannose -> ADP + D-mannose 6-phosphate + H+ in the cytoplasm. hexokinase (D-mannose:ATP) (EC 2.7.1.1), encoded by RHTO_06072 or RHTO_06870. Included by getModelFromHomology
- ATP + sedoheptulose 7-phosphate -> ADP + H+ + sedoheptulose 1,7-bisphosphate in the cytoplasm. phosphofructokinase (s7p) (EC 2.7.1.11), encoded by RHTO_00494. Included by getModelFromHomology
- alpha-D-ribose 1-phosphate(2-) <-> ribose-5-phosphate in the cytoplasm. phosphopentomutase (EC 5.4.2.2, 5.4.2.7), encoded by RHTO_01766 or RHTO_07820. Included by getModelFromHomology
- H2O + sucrose -> D-fructose + D-glucose in the extracellular. sucrose hydrolyzing enxyme (EC 3.2.1.26), encoded by RHTO_05421. Included by getModelFromHomology

Genes: RHTO_00229, RHTO_05737, RHTO_06405, RHTO_06072, RHTO_06870, RHTO_00494, RHTO_07820, RHTO_01766, RHTO_05421, RHTO_00391, RHTO_03041, RHTO_06551